model_uvarum (saranicolesousa/S4WC): Inositol phosphate metabolism
Organism: an organism or community that the file does not name
6 reactions and 3 genes.
The model file names no subsystems; reactions are grouped by the subsystem or pathway that their identifiers have in BiGG, VMH, KEGG or MetaCyc, so a group may be only a fragment of its pathway.

1. Inositol 1 4 5 triphosphate 6 kinase  nucleus
   ATP + D-myo-Inositol 1,4,5-trisphosphate -> ADP + H+ + 1D-myo-Inositol 1,4,5,6-tetrakisphosphate  (nucleus)
   Genes: GMM41977.1
   MetaNetX MNXR95818

2. Inositol 1 4 5 6  tetrakisphosphate 3 kinase  nucleus
   ATP + 1D-myo-Inositol 1,4,5,6-tetrakisphosphate -> ADP + H+ + 1D-myo-Inositol 1,3,4,5,6-pentakisphosphate  (nucleus)
   Genes: GMM41977.1
   MetaNetX MNXR95817

3. Inositol 1 4 5 trisphosphate 3 kinase  nucleus
   ATP + D-myo-Inositol 1,4,5-trisphosphate -> ADP + H+ + 1D-myo-Inositol 1,3,4,5-tetrakisphosphate  (nucleus)
   Genes: GMM41977.1
   MetaNetX MNXR101564

4. Inositol 1 3 4 5 triphosphate 6 kinase  nucleus
   ATP + 1D-myo-Inositol 1,3,4,5-tetrakisphosphate -> ADP + H+ + 1D-myo-Inositol 1,3,4,5,6-pentakisphosphate  (nucleus)
   Genes: GMM41977.1
   MetaNetX MNXR101558

5. 5 diphosphoinositol 1 2 3 4 6 pentakisphosphate diphosphohydrolase, EC 3.6.1.52
   H2O + 5-Diphosphoinositol pentakisphosphate -> H+ + Myo-Inositol hexakisphosphate + Phosphate  (cytosol)
   Genes: GMM40976.1 or GMM41443.1
   KEGG R05779; MetaNetX MNXR103044

6. Diphosphoinositol 1 3 4 6 tetrakisphosphate diphosphohydrolase
   H2O + Diphosphoinositol tetrakisphosphate -> H+ + 1D-myo-Inositol 1,3,4,5,6-pentakisphosphate + Phosphate  (cytosol)
   Genes: GMM40976.1 or GMM41443.1
   MetaNetX MNXR138711

Genes: GMM41977.1, GMM40976.1, GMM41443.1